Terpenoid backbone biosynthesis in Alistipes sp. cv1 (metagenomic species pangenome msp_0324)
Subsystem of Gut microbiome atlas model msp_0324, a genome-scale metabolic model of Alistipes sp. cv1 (metagenomic species pangenome msp_0324). It holds 17 reactions.
The model file names no subsystems; reactions are grouped by the subsystem or pathway that their identifiers have in BiGG, VMH, KEGG or MetaCyc, so a group may be only a fragment of its pathway.

reaction | equation | compartment | EC | gene rule | PMID
rxn01500: (R)-Mevalonate:NAD+ oxidoreductase (CoA-acetylating) | 2 NAD + CoA + Mevalonic acid <=> 2 NADH + 2 H+ + HMG-CoA | cytosol | 1.1.1.88 | - | -
rxn01607: ATP:(R)-mevalonate 5-phosphotransferase | ATP + Mevalonic acid => ADP + 5-phosphomevalonate | cytosol | 2.7.1.36 | - | -
rxn02322: ATP:(R)-5-phosphomevalonate phosphotransferase | ATP + 5-phosphomevalonate <=> ADP + 5-diphosphomevalonate | cytosol | 2.7.4.2 | - | -
rxn00829: ATP:(R)-5-diphosphomevalonate carboxy-lyase (dehydrating) | ATP + 5-diphosphomevalonate => ADP + Phosphate + CO2 + Isopentenyldiphosphate | cytosol | 4.1.1.33 | - | -
rxn00830: Isopentenyl-diphosphate delta3-delta2-isomerase | Isopentenyldiphosphate <=> DMAPP | cytosol | 5.3.3.2 | - | -
rxn01213: Dimethylallyl-diphosphate:isopentenyl-diphosphate | Isopentenyldiphosphate + DMAPP => PPi + Geranyldiphosphate | cytosol | 2.5.1.1, 2.5.1.10, 2.5.1.29 | - | -
rxn01466: Geranyl-diphosphate:isopentenyl-diphosphate geranyltrans-transferase | Isopentenyldiphosphate + Geranyldiphosphate => PPi + Farnesyldiphosphate | cytosol | 2.5.1.1, 2.5.1.10, 2.5.1.29 | - | -
rxn01486: trans,trans-Farnesyl-diphosphate:isopentenyl-diphosphate | Isopentenyldiphosphate + Farnesyldiphosphate => PPi + Geranylgeranyl diphosphate | cytosol | 2.5.1.29 | - | -
rxn10785: decaprenyl synthase | 7 Isopentenyldiphosphate + Farnesyldiphosphate => 7 PPi + all trans Decaprenyl diphosphate | cytosol | 2.5.1.91 | - | -
rxn04308: di-trans,poly-cis-Decaprenyl-diphosphate:isopentenyl-diphosphate | 7 Isopentenyldiphosphate + trans,trans,cis-Geranylgeranyl diphosphate => 7 PPi + Bactoprenyl diphosphate | cytosol | 2.5.1.31 | - | -
rxn03907: CTP: 2-C-Methyl-D-erythritol 4-phosphate cytidylyltransferase | CTP + 2-C-methyl-D-erythritol4-phosphate <=> PPi + 4--cytidine5-diphospho-2-C-methyl-D-erythritol | cytosol | 2.7.7.60 | - | -
rxn03908: ATP: 4-(Cytidine 5'-diphospho)-2-C-methyl-D-erythritol | ATP + 4--cytidine5-diphospho-2-C-methyl-D-erythritol <=> ADP + 2-phospho-4--cytidine5-diphospho-2-C-methyl-D-erythritol | cytosol | 2.7.1.148 | - | -
rxn03910: 2-Phospho-4-(cytidine 5'-diphospho)-2-C-methyl-D-erythritol | CMP + 2-C-methyl-D-erythritol2-4-cyclodiphosphate => 2-phospho-4--cytidine5-diphospho-2-C-methyl-D-erythritol | cytosol | 4.6.1.12 | - | -
rxn03958: 1-Deoxy-D-xylulose-5-phosphate isomeroreductase | NADP + 2-C-methyl-D-erythritol4-phosphate <=> NADPH + H+ + 1-deoxy-D-xylulose5-phosphate | cytosol | 1.1.1.267 | - | -
rxn14070: (E)-4-hydroxy-3-methylbut-2-en-1-yl-diphosphate:oxidized ferredoxinoxidoreductase (hydrating) | 2-C-methyl-D-erythritol2-4-cyclodiphosphate + 2 Reducedferredoxin <=> H2O + 1-Hydroxy-2-methyl-2-butenyl 4-diphosphate + 2 Oxidizedferredoxin | cytosol | 1.17.7.1 | - | -
rxn04113: isopentenyl-diphosphate:NAD(P)+ oxidoreductase | NADPH + H+ + 1-Hydroxy-2-methyl-2-butenyl 4-diphosphate => H2O + NADP + Isopentenyldiphosphate | cytosol | 1.17.1.2 | - | -
rxn08352: 1-hydroxy-2-methyl-2-(E)-butenyl 4-diphosphate reductase (dmpp) | NADH + H+ + 1-Hydroxy-2-methyl-2-butenyl 4-diphosphate => H2O + NAD + DMAPP | cytosol | 1.17.1.2 | - | -